Cardiolipin Biosynthesis CL(16:1(9Z)/18:3(9Z,12Z,15Z)/20:4(5Z,8Z,11Z,14Z)/20:4(8Z,11Z,14Z,17Z)) (SMP0098978, PW100001)

Organism: Drosophila melanogaster
Category: Metabolic

Summary
Cardiolipin (CL) is an important component of the inner mitochondrial membrane where it constitutes about 20% of the total lipid composition. It is essential for the optimal function of numerous enzymes that are involved in mitochondrial energy metabolism (Wikipedia). Cardiolipin biosynthesis occurs mainly in the mitochondria, but there also exists an alternative synthesis route for CDP-diacylglycerol that takes place in the endoplasmic reticulum. This second route may supplement this pathway. All membrane-localized enzymes are coloured dark green in the image. First, dihydroxyacetone phosphate (or glycerone phosphate) from glycolysis is used by the cytosolic enzyme glycerol-3-phosphate dehydrogenase [NAD(+)] to synthesize sn-glycerol 3-phosphate. Second, the mitochondrial outer membrane enzyme glycerol-3-phosphate acyltransferase esterifies an acyl-group to the sn-1 position of sn-glycerol 3-phosphate to form 1-acyl-sn-glycerol 3-phosphate (lysophosphatidic acid or LPA). Third, the enzyme 1-acyl-sn-glycerol-3-phosphate acyltransferase converts LPA into phosphatidic acid (PA or 1,2-diacyl-sn-glycerol 3-phosphate) by esterifying an acyl-group to the sn-2 position of the glycerol backbone. PA is then transferred to the inner mitochondrial membrane to continue cardiolipin synthesis. Fourth, magnesium-dependent phosphatidate cytidylyltransferase catalyzes the conversion of PA into CDP-diacylglycerol. Fifth, CDP-diacylglycerol--glycerol-3-phosphate 3-phosphatidyltransferase synthesizes phosphatidylglycerophosphate (PGP). Sixth, phosphatidylglycerophosphatase and protein-tyrosine phosphatase dephosphorylates PGP to form phosphatidylglycerol (PG). Last, cardiolipin synthase catalyzes the synthesis of cardiolipin by transferring a phosphatidyl group from a second CDP-diacylglycerol to PG. It requires a divalent metal cation cofactor.

Steps
1. NADH + Dihydroxyacetone phosphate + Hydrogen Ion => NAD + Glycerol 3-phosphate; catalysed by Glycerol-3-phosphate dehydrogenase [NAD(+)], cytoplasmic (Gpdh)
2. Palmitoleyl-CoA + Glycerol 3-phosphate => Coenzyme A + LPA(16:1(9Z)/0:0); catalysed by BcDNA.GH07066 (mino)
3. LPA(16:1(9Z)/0:0) + alpha-Linolenoyl-CoA => Coenzyme A + PA(16:1(9Z)/18:3(9Z,12Z,15Z)); catalysed by 1-acyl-sn-glycerol-3-phosphate acyltransferase (Agpat1)
4. Transport: PA(16:1(9Z)/18:3(9Z,12Z,15Z)) [Mitochondrial Outer Membrane] => PA(16:1(9Z)/18:3(9Z,12Z,15Z)) [Mitochondrial Inner Membrane]
5. PA(16:1(9Z)/18:3(9Z,12Z,15Z)) + Cytidine triphosphate => CDP-DG(16:1(9Z)/18:3(9Z,12Z,15Z)) + Pyrophosphate; catalysed by Phosphatidate cytidylyltransferase (CdsA-RA); EC 2.7.7.41
6. CDP-DG(16:1(9Z)/18:3(9Z,12Z,15Z)) + Glycerol 3-phosphate => Cytidine monophosphate + PGP(16:1(9Z)/18:3(9Z,12Z,15Z)); catalysed by CDP-diacylglycerol--glycerol-3-phosphate 3-phosphatidyltransferase (PL D); EC 2.7.8.5
7. Water + PGP(16:1(9Z)/18:3(9Z,12Z,15Z)) => PG(16:1(9Z)/18:3(9Z,12Z,15Z)) + Phosphate; catalysed by Phosphatidylglycerophosphatase and protein-tyrosine phosphatase 1 (PTPMT1)
8. PG(16:1(9Z)/18:3(9Z,12Z,15Z)) + CDP-DG(20:4(5Z,8Z,11Z,14Z)/20:4(8Z,11Z,14Z,17Z)) => Cytidine monophosphate + CL(16:1(9Z)/18:3(9Z,12Z,15Z)/20:4(5Z,8Z,11Z,14Z)/20:4(8Z,11Z,14Z,17Z)); catalysed by Probable cardiolipin synthase (CMP-forming) (CLS)

Linked pathways
Glycolysis via Dihydroxyacetone phosphate

Proteins
Phosphatidate cytidylyltransferase (CdsA-RA, B6IDT4); BcDNA.GH07066 (mino, Q9Y137); 1-acyl-sn-glycerol-3-phosphate acyltransferase (Agpat1, Q9VYJ4); Glycerol-3-phosphate dehydrogenase [NAD(+)], cytoplasmic (Gpdh, Q9VML0); CDP-diacylglycerol--glycerol-3-phosphate 3-phosphatidyltransferase (PL D, Q9VE36); Phosphatidylglycerophosphatase and protein-tyrosine phosphatase 1 (PTPMT1, Q9VCI6); Probable cardiolipin synthase (CMP-forming) (CLS, Q9VBN4)

Metabolites
CDP-DG(16:1(9Z)/18:3(9Z,12Z,15Z)); CDP-DG(20:4(5Z,8Z,11Z,14Z)/20:4(8Z,11Z,14Z,17Z)); CL(16:1(9Z)/18:3(9Z,12Z,15Z)/20:4(5Z,8Z,11Z,14Z)/20:4(8Z,11Z,14Z,17Z)); Coenzyme A; Cytidine monophosphate; Cytidine triphosphate; Dihydroxyacetone phosphate; Glycerol 3-phosphate; Hydrogen Ion; LPA(16:1(9Z)/0:0); NAD; NADH; PA(16:1(9Z)/18:3(9Z,12Z,15Z)); PG(16:1(9Z)/18:3(9Z,12Z,15Z)); PGP(16:1(9Z)/18:3(9Z,12Z,15Z)); Palmitoleyl-CoA; Phosphate; Pyrophosphate; Water; alpha-Linolenoyl-CoA